Glucosinolate biosynthesis in Helicobacter cinaedi (strain PAGU611)
Subsystem of Path2Models BMID000000142345, a genome-scale metabolic model of Helicobacter cinaedi (strain PAGU611). It holds 3 reactions and 1 gene.
The model assigns no subsystems; reactions are grouped by the KEGG pathway of their KEGG reaction, so a group may be only a fragment of its pathway. Arrows are two-way because the pipeline did not curate directions.

- 3-methyl-2-oxobutanoate + L-glutamate <=> L-valine zwitterion + 2-oxoglutarate in the intracellular. L-Valine:2-oxoglutarate aminotransferase (EC 2.6.1.42, 2.6.1.6), encoded by HCN_RS03265.
- 2-oxoglutarate + L-isoleucine zwitterion <=> (S)-3-methyl-2-oxovalerate + L-glutamate in the intracellular. L-Isoleucine:2-oxoglutarate aminotransferase (EC 2.6.1.42, 2.6.1.67), encoded by HCN_RS03265.
- 4-methyl-2-oxopentanoate + L-glutamate <=> L-leucine zwitterion + 2-oxoglutarate in the intracellular. L-Leucine:2-oxoglutarate aminotransferase (EC 2.6.1.42, 2.6.1.6, 2.6.1.67), encoded by HCN_RS03265.